One subsystem of C_difficile (behzadk/ParaGEM), a genome-scale metabolic model of an organism or community that the file does not name: 6 reactions.
The model file names no subsystems; reactions are grouped by the subsystem or pathway that their identifiers have in BiGG, VMH, KEGG or MetaCyc, so a group may be only a fragment of its pathway.

- 14 H+ + 5 Malonyl-CoA + 10 NADPH + Isobutyryl-CoA → 5 CO2 + 6 CoA + 4 H2O + 10 NADP+ + Fatty acid (Iso-C14:0) in the cytosol. B-ketoacyl synthetase (Iso-C14:0) (EC 2.3.1.41), no gene assigned.
- 17 H+ + 6 Malonyl-CoA + 12 NADPH + Isovaleryl-CoA → 6 CO2 + 7 CoA + 5 H2O + 12 NADP+ + Fatty acid (Iso-C17:0) in the cytosol. B-ketoacyl synthetase (Iso-C17:0) (EC 2.3.1.41), no gene assigned.
- 17 H+ + 6 Malonyl-CoA + 12 NADPH + 2-Methylbutanoyl-CoA → 6 CO2 + 7 CoA + 5 H2O + 12 NADP+ + Fatty acid (Anteiso-C17:0) in the cytosol. B-ketoacyl synthetase (Anteiso-C17:0) (EC 2.3.1.41), no gene assigned.
- 14 H+ + 5 Malonyl-CoA + 10 NADPH + Isovaleryl-CoA → 5 CO2 + 6 CoA + 4 H2O + 10 NADP+ + Fatty acid (Iso-C15:0) in the cytosol. B-ketoacyl synthetase (Iso-C15:0) (EC 2.3.1.41), no gene assigned.
- 14 H+ + 5 Malonyl-CoA + 10 NADPH + 2-Methylbutanoyl-CoA → 5 CO2 + 6 CoA + 4 H2O + 10 NADP+ + Fatty acid (Anteiso-C15:0) in the cytosol. B-ketoacyl synthetase (Anteiso-C15:0) (EC 2.3.1.41), no gene assigned.
- 17 H+ + 6 Malonyl-CoA + 12 NADPH + Isobutyryl-CoA → 6 CO2 + 7 CoA + 5 H2O + 12 NADP+ + Fatty acid (iso-C16:0) in the cytosol. B-ketoacyl synthetase (Iso-C16:0) (EC 2.3.1.41), no gene assigned.

Subsystem: Fatty acid synthesis